Glyoxylate and dicarboxylate metabolism in Gardnerella vaginalis
Subsystem of 2702.435 (emmamglass/bacterialvaginosis_interactions), a genome-scale metabolic model of Gardnerella vaginalis. It holds 3 reactions and 4 genes.
The model file names no subsystems; reactions are grouped by the subsystem or pathway that their identifiers have in BiGG, VMH, KEGG or MetaCyc, so a group may be only a fragment of its pathway.
Identifiers like hae:halTADL_3051 are KEGG genes, often of other species, which seem to stand in for this genome's matching genes.

1. Formyltetrahydrofolate Hydrolase, EC 3.5.1.10
   H2O + 10-Formyltetrahydrofolate <=> Formate + H+ + Tetrahydrofolate  (cytosol)
   Genes: hae:halTADL_3051

2. Phosphoglycolate Phosphatase, Glyoxysomal, EC 3.1.3.18
   2-Phosphoglycolate + H2O => Glycolate + Phosphate  (cytosol)
   Genes: cgy:CGLY_10085 or gvh:HMPREF9231_0751

3. 1,2-Ethanediol:Nad+ Oxidoreductase, EC 1.1.1.77
   1,2-Ethanediol + NAD <=> NADH + H+ + Glycolaldehyde  (cytosol)
   Genes: gvh:HMPREF9231_0868

Genes: hae:halTADL_3051, cgy:CGLY_10085, gvh:HMPREF9231_0751, gvh:HMPREF9231_0868